modelPP_BGL (edkerk/pcSecYeastSpecies): Transport (part 26 of 29)
Organism: Komagataella phaffii GS115
6211 reactions and 186 genes.
The model file names no subsystems; reactions are grouped by the subsystem or pathway that their identifiers have in BiGG, VMH, KEGG or MetaCyc, so a group may be only a fragment of its pathway.

5345. PAS_chr2-1_0589_export sp to cytosol
   PAS_chr2-1_0589_sp [endoplasmic reticulum] -> PAS_chr2-1_0589_sp [cytoplasm]

5346. PAS chr2-1 0589 M9 ERADM sec Sbh1p Sss1p Ssh1p Cdc48p Ubx2p Ufd1p Npl4p complex
   8 Ubiquitin_for_Transfer [cytoplasm] + PAS_chr2-1_0589_M9_misf_G5 [endoplasmic reticulum] -> 8 Ubiquitin [cytoplasm] + PAS_chr2-1_0589_M9_misf_G6 [cytoplasm]

5347. PAS chr2-1 0589 M9 ERAD sec Dsk2p Rad23p Png1p Uba1p complex
   PAS_chr2-1_0589_M9_misf_G6 [cytoplasm] -> 2 N-Acetyl-D-glucosamine 1-phosphate [cytoplasm] + 7 D-Mannose [endoplasmic reticulum] + PAS_chr2-1_0589_misfolding [cytoplasm]

5348. PAS_chr2-1_0589_M8_COPII_common_ERGLA_Sec12p_Sar1p_Sec23p_Sec24p_Erv29p COPII formation
   PAS_chr2-1_0589_M8_COP_coated [endoplasmic reticulum] -> PAS_chr2-1_0589_M8_COP_coated [cytoplasm]

5349. PAS_chr2-1_0589_M8_COPII_common_ERGLA_Ypt1p_Uso1p_bug1p_Bet3p_Bet5p_Trs20p_Trs23p_Trs31p_Trs33p COPII fusion
   H2O [cytoplasm] + GTP [cytoplasm] + PAS_chr2-1_0589_M8_COP_coated [cytoplasm] -> H+ [cytoplasm] + Phosphate [cytoplasm] + GDP [cytoplasm] + PAS_chr2-1_0589_M8 [Golgi]

5350. PAS chr2-1 0589 M8 GNG G4 mature GLER COPI formation Arf1p Gea2p Rer1p Erd2p Cop1p Sec26p Sec27p Sec21p Ret2p Sec28p Ret3p
   2 H2O [cytoplasm] + 2 GTP [cytoplasm] + PAS_chr2-1_0589_M8_GNG_G4_mature [Golgi] -> 2 H+ [cytoplasm] + 2 Phosphate [cytoplasm] + 2 GDP [cytoplasm] + PAS_chr2-1_0589_M8_GNG_G4_mature_COPI_G1 [cytoplasm]

5351. PAS chr2-1 0589 M8 GNG G4 mature GLER COPI uncoating and fission Rer1p Ret2p Cop1p Sec27p Sec21p Bet1p
   PAS_chr2-1_0589_M8_GNG_G4_mature_COPI_G1 [cytoplasm] -> PAS_chr2-1_0589_mature [endoplasmic reticulum]

5352. PAS_chr2-1_0589_M8_GNG_G4_mature_GLER3_final demand
   PAS_chr2-1_0589_mature [endoplasmic reticulum] -> PAS_chr2-1_0589_folding [endoplasmic reticulum membrane]

5353. PAS_chr2-1_0633 Signal peptidase
   H2O [cytoplasm] + PAS_chr2-1_0633_translocate_3 [cytoplasm] -> PAS_chr2-1_0633 [endoplasmic reticulum] + PAS_chr2-1_0633_sp [endoplasmic reticulum]

5354. PAS_chr2-1_0633_export sp to cytosol
   PAS_chr2-1_0633_sp [endoplasmic reticulum] -> PAS_chr2-1_0633_sp [cytoplasm]

5355. PAS_chr2-1_0633_Survaliancecplx formation of misfoled protein_Yos9p_Hrd1p_Hrd3p
   8 Ubiquitin_for_Transfer [cytoplasm] + PAS_chr2-1_0633_misf_G5 [endoplasmic reticulum] -> 8 Ubiquitin [cytoplasm] + PAS_chr2-1_0633_misf_G6 [cytoplasm]

5356. PAS_chr2-1_0633_COPII_common_ERGLA_Sec12p_Sar1p_Sec23p_Sec24p_Erv29p COPII formation
   PAS_chr2-1_0633_COP_coated [endoplasmic reticulum] -> PAS_chr2-1_0633_COP_coated [cytoplasm]

5357. PAS_chr2-1_0633_COPII_common_ERGLA_Ypt1p_Uso1p_Bet3p_Bet5p_Trs20p_Trs23p_Trs31p_Trs33p COPII fusion
   H2O [cytoplasm] + GTP [cytoplasm] + PAS_chr2-1_0633_COP_coated [cytoplasm] -> H+ [cytoplasm] + Phosphate [cytoplasm] + GDP [cytoplasm] + PAS_chr2-1_0633 [Golgi]

5358. PAS chr2-1 0633 mature GLER COPI formation Arf1p Gea2p Rer1p Erd2p Cop1p Sec26p Sec27p Sec21p Ret2p Sec28p Ret3p
   2 H2O [cytoplasm] + 2 GTP [cytoplasm] + PAS_chr2-1_0633_mature [Golgi] -> 2 H+ [cytoplasm] + 2 Phosphate [cytoplasm] + 2 GDP [cytoplasm] + PAS_chr2-1_0633_mature_COPI_G1 [cytoplasm]

5359. PAS chr2-1 0633 mature GLER COPI uncoating and fission Rer1p Ret2p Cop1p Sec27p Sec21p Bet1p
   PAS_chr2-1_0633_mature_COPI_G1 [cytoplasm] -> PAS_chr2-1_0633_mature [endoplasmic reticulum]

5360. PAS_chr2-1_0633_mature_GLER3_final demand
   PAS_chr2-1_0633_mature [endoplasmic reticulum] -> PAS_chr2-1_0633_folding [endoplasmic reticulum membrane]

5361. PAS_chr2-1_0636 Signal peptidase
   H2O [cytoplasm] + PAS_chr2-1_0636_translocate_3 [cytoplasm] -> PAS_chr2-1_0636 [endoplasmic reticulum] + PAS_chr2-1_0636_sp [endoplasmic reticulum]

5362. PAS_chr2-1_0636_export sp to cytosol
   PAS_chr2-1_0636_sp [endoplasmic reticulum] -> PAS_chr2-1_0636_sp [cytoplasm]

5363. PAS chr2-1 0636 M9 ERADM sec Sbh1p Sss1p Ssh1p Cdc48p Ubx2p Ufd1p Npl4p complex
   8 Ubiquitin_for_Transfer [cytoplasm] + PAS_chr2-1_0636_M9_misf_G5 [endoplasmic reticulum] -> 8 Ubiquitin [cytoplasm] + PAS_chr2-1_0636_M9_misf_G6 [cytoplasm]

5364. PAS chr2-1 0636 M9 ERAD sec Dsk2p Rad23p Png1p Uba1p complex
   PAS_chr2-1_0636_M9_misf_G6 [cytoplasm] -> 2 N-Acetyl-D-glucosamine 1-phosphate [cytoplasm] + 7 D-Mannose [endoplasmic reticulum] + PAS_chr2-1_0636_misfolding [cytoplasm]

5365. PAS_chr2-1_0636_M8_COPII_common_ERGLA_Sec12p_Sar1p_Sec23p_Sec24p_Erv29p COPII formation
   PAS_chr2-1_0636_M8_COP_coated [endoplasmic reticulum] -> PAS_chr2-1_0636_M8_COP_coated [cytoplasm]

5366. PAS_chr2-1_0636_M8_COPII_common_ERGLA_Ypt1p_Uso1p_bug1p_Bet3p_Bet5p_Trs20p_Trs23p_Trs31p_Trs33p COPII fusion
   H2O [cytoplasm] + GTP [cytoplasm] + PAS_chr2-1_0636_M8_COP_coated [cytoplasm] -> H+ [cytoplasm] + Phosphate [cytoplasm] + GDP [cytoplasm] + PAS_chr2-1_0636_M8 [Golgi]

5367. PAS chr2-1 0636 M8 GNG G4 mature GLER COPI formation Arf1p Gea2p Rer1p Erd2p Cop1p Sec26p Sec27p Sec21p Ret2p Sec28p Ret3p
   2 H2O [cytoplasm] + 2 GTP [cytoplasm] + PAS_chr2-1_0636_M8_GNG_G4_mature [Golgi] -> 2 H+ [cytoplasm] + 2 Phosphate [cytoplasm] + 2 GDP [cytoplasm] + PAS_chr2-1_0636_M8_GNG_G4_mature_COPI_G1 [cytoplasm]

5368. PAS chr2-1 0636 M8 GNG G4 mature GLER COPI uncoating and fission Rer1p Ret2p Cop1p Sec27p Sec21p Bet1p
   PAS_chr2-1_0636_M8_GNG_G4_mature_COPI_G1 [cytoplasm] -> PAS_chr2-1_0636_mature [endoplasmic reticulum]

5369. PAS_chr2-1_0636_M8_GNG_G4_mature_GLER3_final demand
   PAS_chr2-1_0636_mature [endoplasmic reticulum] -> PAS_chr2-1_0636_folding [endoplasmic reticulum membrane]

5370. PAS_chr2-1_0644_Post_translation_PSTA_sec_BIP_NEFS_complex
   7 H2O [cytoplasm] + 7 ATP [cytoplasm] + PAS_chr2-1_0644_translocate_3 [cytoplasm] -> 7 H+ [cytoplasm] + 7 Phosphate [cytoplasm] + 7 ADP [cytoplasm] + PAS_chr2-1_0644 [endoplasmic reticulum]

5371. PAS_chr2-1_0644_Signal peptidase
   H2O [cytoplasm] + PAS_chr2-1_0644_translocate_3 [cytoplasm] -> PAS_chr2-1_0644 [endoplasmic reticulum] + PAS_chr2-1_0644_sp [endoplasmic reticulum]

5372. PAS_chr2-1_0644_export sp to cytosol
   PAS_chr2-1_0644_sp [endoplasmic reticulum] -> PAS_chr2-1_0644_sp [cytoplasm]

5373. PAS_chr2-1_0644_Survaliancecplx formation of misfoled protein_Yos9p_Hrd1p_Hrd3p
   8 Ubiquitin_for_Transfer [cytoplasm] + PAS_chr2-1_0644_misf_G5 [endoplasmic reticulum] -> 8 Ubiquitin [cytoplasm] + PAS_chr2-1_0644_misf_G6 [cytoplasm]

5374. PAS_chr2-1_0644_COPII_common_ERGLA_Sec12p_Sar1p_Sec23p_Sec24p_Erv29p COPII formation
   PAS_chr2-1_0644_COP_coated [endoplasmic reticulum] -> PAS_chr2-1_0644_COP_coated [cytoplasm]

5375. PAS_chr2-1_0644_COPII_common_ERGLA_Ypt1p_Uso1p_Bet3p_Bet5p_Trs20p_Trs23p_Trs31p_Trs33p COPII fusion
   H2O [cytoplasm] + GTP [cytoplasm] + PAS_chr2-1_0644_COP_coated [cytoplasm] -> H+ [cytoplasm] + Phosphate [cytoplasm] + GDP [cytoplasm] + PAS_chr2-1_0644 [Golgi]

5376. PAS chr2-1 0644 mature LDSV Arf1p Sec3p Sec5p Sec6p Sec8p Sec10p Sec15p Exo70p Exo84p Sec4p Chc1p Clc1p
   H2O [cytoplasm] + GTP [cytoplasm] + PAS_chr2-1_0644_mature [Golgi] -> H+ [cytoplasm] + Phosphate [cytoplasm] + GDP [cytoplasm] + PAS_chr2-1_0644_folding [cell envelope]

5377. sec_Sec13p_Sec31p_Sec16p_Sed4p_Sec5p_Sec17p_complex_formation
   PAS_chr4_0606_folding [endoplasmic reticulum membrane] + PAS_chr1-3_0057_folding [cytoplasm] + PAS_chr1-4_0231_folding [cytoplasm] + AT250_GQ_6804378_folding [endoplasmic reticulum membrane] + PAS_chr3_1229_folding [vacuole] + PAS_chr2-1_0644_folding [cell envelope] -> sec_Sec13p_Sec31p_Sec16p_Sed4p_Sec5p_Sec17p_complex [endoplasmic reticulum membrane]

5378. PAS_chr2-1_0699_Post_translation_PSTA_sec_BIP_NEFS_complex
   27 H2O [cytoplasm] + 27 ATP [cytoplasm] + PAS_chr2-1_0699_translocate_3 [cytoplasm] -> 27 H+ [cytoplasm] + 27 Phosphate [cytoplasm] + 27 ADP [cytoplasm] + PAS_chr2-1_0699 [endoplasmic reticulum]

5379. PAS_chr2-1_0699_Signal peptidase
   H2O [cytoplasm] + PAS_chr2-1_0699_translocate_3 [cytoplasm] -> PAS_chr2-1_0699 [endoplasmic reticulum] + PAS_chr2-1_0699_sp [endoplasmic reticulum]

5380. PAS_chr2-1_0699_export sp to cytosol
   PAS_chr2-1_0699_sp [endoplasmic reticulum] -> PAS_chr2-1_0699_sp [cytoplasm]

5381. PAS chr2-1 0699 M9 ERADM sec Sbh1p Sss1p Ssh1p Cdc48p Ubx2p Ufd1p Npl4p complex
   8 Ubiquitin_for_Transfer [cytoplasm] + PAS_chr2-1_0699_M9_misf_G5 [endoplasmic reticulum] -> 8 Ubiquitin [cytoplasm] + PAS_chr2-1_0699_M9_misf_G6 [cytoplasm]

5382. PAS chr2-1 0699 M9 ERAD sec Dsk2p Rad23p Png1p Uba1p complex
   PAS_chr2-1_0699_M9_misf_G6 [cytoplasm] -> 8 N-Acetyl-D-glucosamine 1-phosphate [cytoplasm] + 28 D-Mannose [endoplasmic reticulum] + PAS_chr2-1_0699_misfolding [cytoplasm]

5383. PAS_chr2-1_0699_M8_COPII_common_ERGLA_Sec12p_Sar1p_Sec23p_Sec24p_Erv29p COPII formation
   PAS_chr2-1_0699_M8_COP_coated [endoplasmic reticulum] -> PAS_chr2-1_0699_M8_COP_coated [cytoplasm]

5384. PAS_chr2-1_0699_M8_COPII_common_ERGLA_Ypt1p_Uso1p_bug1p_Bet3p_Bet5p_Trs20p_Trs23p_Trs31p_Trs33p COPII fusion
   H2O [cytoplasm] + GTP [cytoplasm] + PAS_chr2-1_0699_M8_COP_coated [cytoplasm] -> H+ [cytoplasm] + Phosphate [cytoplasm] + GDP [cytoplasm] + PAS_chr2-1_0699_M8 [Golgi]

5385. PAS chr2-1 0699 M8 GNG G4 mature GLER COPI formation Arf1p Gea2p Rer1p Erd2p Cop1p Sec26p Sec27p Sec21p Ret2p Sec28p Ret3p
   2 H2O [cytoplasm] + 2 GTP [cytoplasm] + PAS_chr2-1_0699_M8_GNG_G4_mature [Golgi] -> 2 H+ [cytoplasm] + 2 Phosphate [cytoplasm] + 2 GDP [cytoplasm] + PAS_chr2-1_0699_M8_GNG_G4_mature_COPI_G1 [cytoplasm]

5386. PAS chr2-1 0699 M8 GNG G4 mature GLER COPI uncoating and fission Rer1p Ret2p Cop1p Sec27p Sec21p Bet1p
   PAS_chr2-1_0699_M8_GNG_G4_mature_COPI_G1 [cytoplasm] -> PAS_chr2-1_0699_mature [endoplasmic reticulum]

5387. PAS_chr2-1_0699_M8_GNG_G4_mature_GLER3_final demand
   PAS_chr2-1_0699_mature [endoplasmic reticulum] -> PAS_chr2-1_0699_folding [endoplasmic reticulum membrane]

5388. PAS_chr2-1_0772_Post_translation_PSTA_sec_BIP_NEFS_complex
   11 H2O [cytoplasm] + 11 ATP [cytoplasm] + PAS_chr2-1_0772_translocate_3 [cytoplasm] -> 11 H+ [cytoplasm] + 11 Phosphate [cytoplasm] + 11 ADP [cytoplasm] + PAS_chr2-1_0772 [endoplasmic reticulum]

5389. PAS_chr2-1_0772_Signal peptidase
   H2O [cytoplasm] + PAS_chr2-1_0772_translocate_3 [cytoplasm] -> PAS_chr2-1_0772 [endoplasmic reticulum] + PAS_chr2-1_0772_sp [endoplasmic reticulum]

5390. PAS_chr2-1_0772_export sp to cytosol
   PAS_chr2-1_0772_sp [endoplasmic reticulum] -> PAS_chr2-1_0772_sp [cytoplasm]

5391. PAS chr2-1 0772 M9 ERADM sec Sbh1p Sss1p Ssh1p Cdc48p Ubx2p Ufd1p Npl4p complex
   8 Ubiquitin_for_Transfer [cytoplasm] + PAS_chr2-1_0772_M9_misf_G5 [endoplasmic reticulum] -> 8 Ubiquitin [cytoplasm] + PAS_chr2-1_0772_M9_misf_G6 [cytoplasm]

5392. PAS chr2-1 0772 M9 ERAD sec Dsk2p Rad23p Png1p Uba1p complex
   PAS_chr2-1_0772_M9_misf_G6 [cytoplasm] -> 2 N-Acetyl-D-glucosamine 1-phosphate [cytoplasm] + 7 D-Mannose [endoplasmic reticulum] + PAS_chr2-1_0772_misfolding [cytoplasm]

5393. PAS_chr2-1_0772_M8_COPII_common_ERGLA_Sec12p_Sar1p_Sec23p_Sec24p_Erv29p COPII formation
   PAS_chr2-1_0772_M8_COP_coated [endoplasmic reticulum] -> PAS_chr2-1_0772_M8_COP_coated [cytoplasm]

5394. PAS_chr2-1_0772_M8_COPII_common_ERGLA_Ypt1p_Uso1p_bug1p_Bet3p_Bet5p_Trs20p_Trs23p_Trs31p_Trs33p COPII fusion
   H2O [cytoplasm] + GTP [cytoplasm] + PAS_chr2-1_0772_M8_COP_coated [cytoplasm] -> H+ [cytoplasm] + Phosphate [cytoplasm] + GDP [cytoplasm] + PAS_chr2-1_0772_M8 [Golgi]

5395. PAS chr2-1 0772 M8 GNG G4 mature GLER COPI formation Arf1p Gea2p Rer1p Erd2p Cop1p Sec26p Sec27p Sec21p Ret2p Sec28p Ret3p
   2 H2O [cytoplasm] + 2 GTP [cytoplasm] + PAS_chr2-1_0772_M8_GNG_G4_mature [Golgi] -> 2 H+ [cytoplasm] + 2 Phosphate [cytoplasm] + 2 GDP [cytoplasm] + PAS_chr2-1_0772_M8_GNG_G4_mature_COPI_G1 [cytoplasm]

5396. PAS chr2-1 0772 M8 GNG G4 mature GLER COPI uncoating and fission Rer1p Ret2p Cop1p Sec27p Sec21p Bet1p
   PAS_chr2-1_0772_M8_GNG_G4_mature_COPI_G1 [cytoplasm] -> PAS_chr2-1_0772_mature [endoplasmic reticulum]

5397. PAS_chr2-1_0772_M8_GNG_G4_mature_GLER3_final demand
   PAS_chr2-1_0772_mature [endoplasmic reticulum] -> PAS_chr2-1_0772_folding [endoplasmic reticulum membrane]

5398. sec_MPOLI_complex_formation
   PAS_chr4_0103_folding [endoplasmic reticulum membrane] + PAS_chr2-1_0772_folding [endoplasmic reticulum membrane] -> sec_MPOLI_complex [Golgi membrane]

5399. PAS_chr2-2_0087_Post_translation_PSTA_sec_BIP_NEFS_complex
   5 H2O [cytoplasm] + 5 ATP [cytoplasm] + PAS_chr2-2_0087_translocate_3 [cytoplasm] -> 5 H+ [cytoplasm] + 5 Phosphate [cytoplasm] + 5 ADP [cytoplasm] + PAS_chr2-2_0087 [endoplasmic reticulum]

5400. PAS_chr2-2_0087_Signal peptidase
   H2O [cytoplasm] + PAS_chr2-2_0087_translocate_3 [cytoplasm] -> PAS_chr2-2_0087 [endoplasmic reticulum] + PAS_chr2-2_0087_sp [endoplasmic reticulum]

5401. PAS_chr2-2_0087_export sp to cytosol
   PAS_chr2-2_0087_sp [endoplasmic reticulum] -> PAS_chr2-2_0087_sp [cytoplasm]

5402. PAS_chr2-2_0087_Survaliancecplx formation of misfoled protein_Yos9p_Hrd1p_Hrd3p
   8 Ubiquitin_for_Transfer [cytoplasm] + PAS_chr2-2_0087_misf_G5 [endoplasmic reticulum] -> 8 Ubiquitin [cytoplasm] + PAS_chr2-2_0087_misf_G6 [cytoplasm]

5403. PAS_chr2-2_0087_COPII_common_ERGLA_Sec12p_Sar1p_Sec23p_Sec24p_Erv29p COPII formation
   PAS_chr2-2_0087_COP_coated [endoplasmic reticulum] -> PAS_chr2-2_0087_COP_coated [cytoplasm]

5404. PAS_chr2-2_0087_COPII_common_ERGLA_Ypt1p_Uso1p_Bet3p_Bet5p_Trs20p_Trs23p_Trs31p_Trs33p COPII fusion
   H2O [cytoplasm] + GTP [cytoplasm] + PAS_chr2-2_0087_COP_coated [cytoplasm] -> H+ [cytoplasm] + Phosphate [cytoplasm] + GDP [cytoplasm] + PAS_chr2-2_0087 [Golgi]

5405. PAS_chr2-2_0114_Post_translation_PSTA_sec_BIP_NEFS_complex
   9 H2O [cytoplasm] + 9 ATP [cytoplasm] + PAS_chr2-2_0114_translocate_3 [cytoplasm] -> 9 H+ [cytoplasm] + 9 Phosphate [cytoplasm] + 9 ADP [cytoplasm] + PAS_chr2-2_0114 [endoplasmic reticulum]

5406. PAS_chr2-2_0114_Signal peptidase
   H2O [cytoplasm] + PAS_chr2-2_0114_translocate_3 [cytoplasm] -> PAS_chr2-2_0114 [endoplasmic reticulum] + PAS_chr2-2_0114_sp [endoplasmic reticulum]

5407. PAS_chr2-2_0114_export sp to cytosol
   PAS_chr2-2_0114_sp [endoplasmic reticulum] -> PAS_chr2-2_0114_sp [cytoplasm]

5408. PAS_chr2-2_0114_ERADM_sec_Sbh1p_Sss1p_Ssh1p_Cdc48p_Ubx2p_Ufd1p_Npl4p_complex
   8 Ubiquitin_for_Transfer [cytoplasm] + PAS_chr2-2_0114_misf_G5 [endoplasmic reticulum] -> 8 Ubiquitin [cytoplasm] + PAS_chr2-2_0114_misf_G6 [cytoplasm]

5409. PAS_chr2-2_0114_COPII_common_ERGLA_Sec12p_Sar1p_Sec23p_Sec24p_Erv29p COPII formation
   PAS_chr2-2_0114_COP_coated [endoplasmic reticulum] -> PAS_chr2-2_0114_COP_coated [cytoplasm]

5410. PAS_chr2-2_0114_COPII_common_ERGLA_Ypt1p_Uso1p_bug1p_Bet3p_Bet5p_Trs20p_Trs23p_Trs31p_Trs33p COPII fusion
   H2O [cytoplasm] + GTP [cytoplasm] + PAS_chr2-2_0114_COP_coated [cytoplasm] -> H+ [cytoplasm] + Phosphate [cytoplasm] + GDP [cytoplasm] + PAS_chr2-2_0114 [Golgi]

5411. PAS chr2-2 0114 mature GLER COPI formation Arf1p Gea2p Rer1p Erd2p Cop1p Sec26p Sec27p Sec21p Ret2p Sec28p Ret3p
   2 H2O [cytoplasm] + 2 GTP [cytoplasm] + PAS_chr2-2_0114_mature [Golgi] -> 2 H+ [cytoplasm] + 2 Phosphate [cytoplasm] + 2 GDP [cytoplasm] + PAS_chr2-2_0114_mature_COPI_G1 [cytoplasm]

5412. PAS chr2-2 0114 mature GLER COPI uncoating and fission Rer1p Ret2p Cop1p Sec27p Sec21p Bet1p
   PAS_chr2-2_0114_mature_COPI_G1 [cytoplasm] -> PAS_chr2-2_0114_mature [endoplasmic reticulum]

5413. PAS_chr2-2_0114_mature_GLER3_final demand
   PAS_chr2-2_0114_mature [endoplasmic reticulum] -> PAS_chr2-2_0114_folding [endoplasmic reticulum membrane]

5414. PAS_chr2-2_0180_Post_translation_PSTA_sec_BIP_NEFS_complex
   4 H2O [cytoplasm] + 4 ATP [cytoplasm] + PAS_chr2-2_0180_translocate_3 [cytoplasm] -> 4 H+ [cytoplasm] + 4 Phosphate [cytoplasm] + 4 ADP [cytoplasm] + PAS_chr2-2_0180 [endoplasmic reticulum]

5415. PAS_chr2-2_0180_Signal peptidase
   H2O [cytoplasm] + PAS_chr2-2_0180_translocate_3 [cytoplasm] -> PAS_chr2-2_0180 [endoplasmic reticulum] + PAS_chr2-2_0180_sp [endoplasmic reticulum]

5416. PAS_chr2-2_0180_export sp to cytosol
   PAS_chr2-2_0180_sp [endoplasmic reticulum] -> PAS_chr2-2_0180_sp [cytoplasm]

5417. PAS_chr2-2_0180_M9_Survaliancecplx formation of misfoled protein_Yos9p_Hrd1p_Hrd3p
   8 Ubiquitin_for_Transfer [cytoplasm] + PAS_chr2-2_0180_M9_misf_G5 [endoplasmic reticulum] -> 8 Ubiquitin [cytoplasm] + PAS_chr2-2_0180_M9_misf_G6 [cytoplasm]

5418. PAS chr2-2 0180 M9 ERAD sec Dsk2p Rad23p Png1p Uba1p complex
   PAS_chr2-2_0180_M9_misf_G6 [cytoplasm] -> 2 N-Acetyl-D-glucosamine 1-phosphate [cytoplasm] + 7 D-Mannose [endoplasmic reticulum] + PAS_chr2-2_0180_misfolding [cytoplasm]

5419. PAS_chr2-2_0180_M8_COPII_common_ERGLA_Sec12p_Sar1p_Sec23p_Sec24p_Erv29p COPII formation
   PAS_chr2-2_0180_M8_COP_coated [endoplasmic reticulum] -> PAS_chr2-2_0180_M8_COP_coated [cytoplasm]

5420. PAS_chr2-2_0180_M8_COPII_common_ERGLA_Ypt1p_Uso1p_Bet3p_Bet5p_Trs20p_Trs23p_Trs31p_Trs33p COPII fusion
   H2O [cytoplasm] + GTP [cytoplasm] + PAS_chr2-2_0180_M8_COP_coated [cytoplasm] -> H+ [cytoplasm] + Phosphate [cytoplasm] + GDP [cytoplasm] + PAS_chr2-2_0180_M8 [Golgi]

5421. PAS chr2-2 0180 M8 GNG G4 mature GLER COPI formation Arf1p Gea2p Rer1p Erd2p Cop1p Sec26p Sec27p Sec21p Ret2p Sec28p Ret3p
   2 H2O [cytoplasm] + 2 GTP [cytoplasm] + PAS_chr2-2_0180_M8_GNG_G4_mature [Golgi] -> 2 H+ [cytoplasm] + 2 Phosphate [cytoplasm] + 2 GDP [cytoplasm] + PAS_chr2-2_0180_M8_GNG_G4_mature_COPI_G1 [cytoplasm]

5422. PAS chr2-2 0180 M8 GNG G4 mature GLER COPI uncoating and fission Rer1p Ret2p Cop1p Sec27p Sec21p Bet1p
   PAS_chr2-2_0180_M8_GNG_G4_mature_COPI_G1 [cytoplasm] -> PAS_chr2-2_0180_mature [endoplasmic reticulum]

5423. PAS_chr2-2_0185_Post_translation_PSTA_sec_BIP_NEFS_complex
   9 H2O [cytoplasm] + 9 ATP [cytoplasm] + PAS_chr2-2_0185_translocate_3 [cytoplasm] -> 9 H+ [cytoplasm] + 9 Phosphate [cytoplasm] + 9 ADP [cytoplasm] + PAS_chr2-2_0185 [endoplasmic reticulum]

5424. PAS_chr2-2_0185_Signal peptidase
   H2O [cytoplasm] + PAS_chr2-2_0185_translocate_3 [cytoplasm] -> PAS_chr2-2_0185 [endoplasmic reticulum] + PAS_chr2-2_0185_sp [endoplasmic reticulum]

5425. PAS_chr2-2_0185_export sp to cytosol
   PAS_chr2-2_0185_sp [endoplasmic reticulum] -> PAS_chr2-2_0185_sp [cytoplasm]

5426. PAS_chr2-2_0185_ERADM_sec_Sbh1p_Sss1p_Ssh1p_Cdc48p_Ubx2p_Ufd1p_Npl4p_complex
   8 Ubiquitin_for_Transfer [cytoplasm] + PAS_chr2-2_0185_misf_G5 [endoplasmic reticulum] -> 8 Ubiquitin [cytoplasm] + PAS_chr2-2_0185_misf_G6 [cytoplasm]

5427. PAS_chr2-2_0185_COPII_common_ERGLA_Sec12p_Sar1p_Sec23p_Sec24p_Erv29p COPII formation
   PAS_chr2-2_0185_COP_coated [endoplasmic reticulum] -> PAS_chr2-2_0185_COP_coated [cytoplasm]

5428. PAS_chr2-2_0185_COPII_common_ERGLA_Ypt1p_Uso1p_bug1p_Bet3p_Bet5p_Trs20p_Trs23p_Trs31p_Trs33p COPII fusion
   H2O [cytoplasm] + GTP [cytoplasm] + PAS_chr2-2_0185_COP_coated [cytoplasm] -> H+ [cytoplasm] + Phosphate [cytoplasm] + GDP [cytoplasm] + PAS_chr2-2_0185 [Golgi]

5429. PAS chr2-2 0185 mature GLER COPI formation Arf1p Gea2p Rer1p Erd2p Cop1p Sec26p Sec27p Sec21p Ret2p Sec28p Ret3p
   2 H2O [cytoplasm] + 2 GTP [cytoplasm] + PAS_chr2-2_0185_mature [Golgi] -> 2 H+ [cytoplasm] + 2 Phosphate [cytoplasm] + 2 GDP [cytoplasm] + PAS_chr2-2_0185_mature_COPI_G1 [cytoplasm]

5430. PAS chr2-2 0185 mature GLER COPI uncoating and fission Rer1p Ret2p Cop1p Sec27p Sec21p Bet1p
   PAS_chr2-2_0185_mature_COPI_G1 [cytoplasm] -> PAS_chr2-2_0185_mature [endoplasmic reticulum]

5431. PAS_chr2-2_0185_mature_GLER3_final demand
   PAS_chr2-2_0185_mature [endoplasmic reticulum] -> PAS_chr2-2_0185_folding [endoplasmic reticulum membrane]

5432. PAS_chr2-2_0210_Post_translation_PSTA_sec_BIP_NEFS_complex
   2 H2O [cytoplasm] + 2 ATP [cytoplasm] + PAS_chr2-2_0210_translocate_3 [cytoplasm] -> 2 H+ [cytoplasm] + 2 Phosphate [cytoplasm] + 2 ADP [cytoplasm] + PAS_chr2-2_0210 [endoplasmic reticulum]

5433. PAS_chr2-2_0210_Signal peptidase
   H2O [cytoplasm] + PAS_chr2-2_0210_translocate_3 [cytoplasm] -> PAS_chr2-2_0210 [endoplasmic reticulum] + PAS_chr2-2_0210_sp [endoplasmic reticulum]

5434. PAS_chr2-2_0210_export sp to cytosol
   PAS_chr2-2_0210_sp [endoplasmic reticulum] -> PAS_chr2-2_0210_sp [cytoplasm]

5435. PAS_chr2-2_0210_ERADM_sec_Sbh1p_Sss1p_Ssh1p_Cdc48p_Ubx2p_Ufd1p_Npl4p_complex
   8 Ubiquitin_for_Transfer [cytoplasm] + PAS_chr2-2_0210_misf_G5 [endoplasmic reticulum] -> 8 Ubiquitin [cytoplasm] + PAS_chr2-2_0210_misf_G6 [cytoplasm]

5436. PAS_chr2-2_0210_COPII_common_ERGLA_Sec12p_Sar1p_Sec23p_Sec24p_Erv29p COPII formation
   PAS_chr2-2_0210_COP_coated [endoplasmic reticulum] -> PAS_chr2-2_0210_COP_coated [cytoplasm]

5437. PAS_chr2-2_0210_COPII_common_ERGLA_Ypt1p_Uso1p_bug1p_Bet3p_Bet5p_Trs20p_Trs23p_Trs31p_Trs33p COPII fusion
   H2O [cytoplasm] + GTP [cytoplasm] + PAS_chr2-2_0210_COP_coated [cytoplasm] -> H+ [cytoplasm] + Phosphate [cytoplasm] + GDP [cytoplasm] + PAS_chr2-2_0210 [Golgi]

5438. PAS chr2-2 0210 mature GLER COPI formation Arf1p Gea2p Rer1p Erd2p Cop1p Sec26p Sec27p Sec21p Ret2p Sec28p Ret3p
   2 H2O [cytoplasm] + 2 GTP [cytoplasm] + PAS_chr2-2_0210_mature [Golgi] -> 2 H+ [cytoplasm] + 2 Phosphate [cytoplasm] + 2 GDP [cytoplasm] + PAS_chr2-2_0210_mature_COPI_G1 [cytoplasm]

5439. PAS chr2-2 0210 mature GLER COPI uncoating and fission Rer1p Ret2p Cop1p Sec27p Sec21p Bet1p
   PAS_chr2-2_0210_mature_COPI_G1 [cytoplasm] -> PAS_chr2-2_0210_mature [endoplasmic reticulum]

5440. PAS_chr2-2_0210_mature_GLER3_final demand
   PAS_chr2-2_0210_mature [endoplasmic reticulum] -> PAS_chr2-2_0210_folding [endoplasmic reticulum membrane]

5441. PAS_chr2-2_0224_Post_translation_PSTA_sec_BIP_NEFS_complex
   4 H2O [cytoplasm] + 4 ATP [cytoplasm] + PAS_chr2-2_0224_translocate_3 [cytoplasm] -> 4 H+ [cytoplasm] + 4 Phosphate [cytoplasm] + 4 ADP [cytoplasm] + PAS_chr2-2_0224 [endoplasmic reticulum]

5442. PAS_chr2-2_0224_Signal peptidase
   H2O [cytoplasm] + PAS_chr2-2_0224_translocate_3 [cytoplasm] -> PAS_chr2-2_0224 [endoplasmic reticulum] + PAS_chr2-2_0224_sp [endoplasmic reticulum]

5443. PAS_chr2-2_0224_export sp to cytosol
   PAS_chr2-2_0224_sp [endoplasmic reticulum] -> PAS_chr2-2_0224_sp [cytoplasm]

5444. PAS_chr2-2_0224_OG_M1_Survaliancecplx formation of misfoled protein_Yos9p_Hrd1p_Hrd3p
   8 Ubiquitin_for_Transfer [cytoplasm] + PAS_chr2-2_0224_OG_M1_misf_G5 [endoplasmic reticulum] -> 8 Ubiquitin [cytoplasm] + PAS_chr2-2_0224_OG_M1_misf_G6 [cytoplasm]

5445. PAS chr2-2 0224 OG M1 ERAD sec Dsk2p Rad23p Png1p Uba1p complex
   PAS_chr2-2_0224_OG_M1_misf_G6 [cytoplasm] -> D-Mannose [endoplasmic reticulum] + PAS_chr2-2_0224_misfolding [cytoplasm]

5446. PAS_chr2-2_0224_OG_M1_COPII_common_ERGLA_Sec12p_Sar1p_Sec23p_Sec24p_Erv29p COPII formation
   PAS_chr2-2_0224_OG_M1_COP_coated [endoplasmic reticulum] -> PAS_chr2-2_0224_OG_M1_COP_coated [cytoplasm]

5447. PAS_chr2-2_0224_OG_M1_COPII_common_ERGLA_Ypt1p_Uso1p_Bet3p_Bet5p_Trs20p_Trs23p_Trs31p_Trs33p COPII fusion
   H2O [cytoplasm] + GTP [cytoplasm] + PAS_chr2-2_0224_OG_M1_COP_coated [cytoplasm] -> H+ [cytoplasm] + Phosphate [cytoplasm] + GDP [cytoplasm] + PAS_chr2-2_0224_OG_M1 [Golgi]

5448. PAS chr2-2 0224 OG M1 GOG G1 mature GLER COPI formation Arf1p Gea2p Rer1p Erd2p Cop1p Sec26p Sec27p Sec21p Ret2p Sec28p Ret3p
   2 H2O [cytoplasm] + 2 GTP [cytoplasm] + PAS_chr2-2_0224_OG_M1_GOG_G1_mature [Golgi] -> 2 H+ [cytoplasm] + 2 Phosphate [cytoplasm] + 2 GDP [cytoplasm] + PAS_chr2-2_0224_OG_M1_GOG_G1_mature_COPI_G1 [cytoplasm]

5449. PAS chr2-2 0224 OG M1 GOG G1 mature GLER COPI uncoating and fission Rer1p Ret2p Cop1p Sec27p Sec21p Bet1p
   PAS_chr2-2_0224_OG_M1_GOG_G1_mature_COPI_G1 [cytoplasm] -> PAS_chr2-2_0224_mature [endoplasmic reticulum]

5450. PAS_chr2-2_0350_Post_translation_PSTB_sec_Get1_Get2_complex
   PAS_chr2-2_0350_translocate_2 [cytoplasm] -> PAS_chr2-2_0350 [endoplasmic reticulum]

5451. PAS_chr2-2_0350_GPI_G6_OG_M1_Survaliancecplx formation of misfoled protein_Yos9p_Hrd1p_Hrd3p
   8 Ubiquitin_for_Transfer [cytoplasm] + PAS_chr2-2_0350_GPI_G6_OG_M1_misf_G5 [endoplasmic reticulum] -> 8 Ubiquitin [cytoplasm] + PAS_chr2-2_0350_GPI_G6_OG_M1_misf_G6 [cytoplasm]

5452. PAS chr2-2 0350 GPI G6 OG M1 ERAD sec Dsk2p Rad23p Png1p Uba1p complex
   PAS_chr2-2_0350_GPI_G6_OG_M1_misf_G6 [cytoplasm] -> D-Mannose [endoplasmic reticulum] + PAS_chr2-2_0350_misfolding [cytoplasm]

5453. PAS_chr2-2_0350_GPI_G6_OG_M1_COPII_GPI_ERGLB_Sec13p_Sec31p_Sec16p_Sed4p_Sec5p_Sec17p COPII formation
   PAS_chr2-2_0350_GPI_G6_OG_M1_GPI_G1_COP [endoplasmic reticulum] -> PAS_chr2-2_0350_GPI_G6_OG_M1_GPI_G2_COP [cytoplasm]

5454. PAS_chr2-2_0350_GPI_G6_OG_M1_COPII_GPI_ERGLB_Ypt1p_Uso1p_Bet3p_Bet5p_Trs20p_Trs23p_Trs31p_Trs33p_complex COPII fusion
   H2O [cytoplasm] + GTP [cytoplasm] + PAS_chr2-2_0350_GPI_G6_OG_M1_GPI_G2_COP [cytoplasm] -> H+ [cytoplasm] + Phosphate [cytoplasm] + GDP [cytoplasm] + PAS_chr2-2_0350_GPI_G6_OG_M1 [Golgi]

5455. PAS_chr2-2_0350_GPI_G6_OG_M1_GOG_G1_mature_Direct vacuol transit pathway_Apl6p_Aps3p_Apm3p_Apl5p_Vam3p_Clc1p_Chc1p_Arf1p_Swa2p_Vps1p
   4 H2O [cytoplasm] + 4 GTP [cytoplasm] + PAS_chr2-2_0350_GPI_G6_OG_M1_GOG_G1_mature [Golgi] -> 4 H+ [cytoplasm] + 4 Phosphate [cytoplasm] + 4 GDP [cytoplasm] + PAS_chr2-2_0350_folding [vacuolar membrane]

5456. PAS_chr2-2_0427 Signal peptidase
   H2O [cytoplasm] + PAS_chr2-2_0427_translocate_3 [cytoplasm] -> PAS_chr2-2_0427 [endoplasmic reticulum] + PAS_chr2-2_0427_sp [endoplasmic reticulum]

5457. PAS_chr2-2_0427_export sp to cytosol
   PAS_chr2-2_0427_sp [endoplasmic reticulum] -> PAS_chr2-2_0427_sp [cytoplasm]

5458. PAS_chr2-2_0427_ERADM_sec_Sbh1p_Sss1p_Ssh1p_Cdc48p_Ubx2p_Ufd1p_Npl4p_complex
   8 Ubiquitin_for_Transfer [cytoplasm] + PAS_chr2-2_0427_misf_G5 [endoplasmic reticulum] -> 8 Ubiquitin [cytoplasm] + PAS_chr2-2_0427_misf_G6 [cytoplasm]

5459. PAS_chr2-2_0427_COPII_common_ERGLA_Sec12p_Sar1p_Sec23p_Sec24p_Erv29p COPII formation
   PAS_chr2-2_0427_COP_coated [endoplasmic reticulum] -> PAS_chr2-2_0427_COP_coated [cytoplasm]

5460. PAS_chr2-2_0427_COPII_common_ERGLA_Ypt1p_Uso1p_bug1p_Bet3p_Bet5p_Trs20p_Trs23p_Trs31p_Trs33p COPII fusion
   H2O [cytoplasm] + GTP [cytoplasm] + PAS_chr2-2_0427_COP_coated [cytoplasm] -> H+ [cytoplasm] + Phosphate [cytoplasm] + GDP [cytoplasm] + PAS_chr2-2_0427 [Golgi]

5461. PAS chr2-2 0427 mature GLER COPI formation Arf1p Gea2p Rer1p Erd2p Cop1p Sec26p Sec27p Sec21p Ret2p Sec28p Ret3p
   2 H2O [cytoplasm] + 2 GTP [cytoplasm] + PAS_chr2-2_0427_mature [Golgi] -> 2 H+ [cytoplasm] + 2 Phosphate [cytoplasm] + 2 GDP [cytoplasm] + PAS_chr2-2_0427_mature_COPI_G1 [cytoplasm]

5462. PAS chr2-2 0427 mature GLER COPI uncoating and fission Rer1p Ret2p Cop1p Sec27p Sec21p Bet1p
   PAS_chr2-2_0427_mature_COPI_G1 [cytoplasm] -> PAS_chr2-2_0427_mature [endoplasmic reticulum]

5463. PAS_chr2-2_0427_mature_GLER3_final demand
   PAS_chr2-2_0427_mature [endoplasmic reticulum] -> PAS_chr2-2_0427_folding [endoplasmic reticulum membrane]

5464. Importing PAS_chr2-2_0445 into n
   PAS_chr2-2_0445_peptide [cytoplasm] -> PAS_chr2-2_0445_peptide [nucleus]

5465. export PAS_chr2-2_0445 subunit from n
   PAS_chr2-2_0445_subunit [nucleus] -> PAS_chr2-2_0445_subunit [cytoplasm]

5466. export PAS_chr2-2_0445 subunit from n
   PAS_chr2-2_0445_subunit [nucleus] -> PAS_chr2-2_0445_subunit [cytoplasm]

5467. PAS_chr2-2_0453_Post_translation_PSTA_sec_BIP_NEFS_complex
   6 H2O [cytoplasm] + 6 ATP [cytoplasm] + PAS_chr2-2_0453_translocate_3 [cytoplasm] -> 6 H+ [cytoplasm] + 6 Phosphate [cytoplasm] + 6 ADP [cytoplasm] + PAS_chr2-2_0453 [endoplasmic reticulum]

5468. PAS_chr2-2_0453_Signal peptidase
   H2O [cytoplasm] + PAS_chr2-2_0453_translocate_3 [cytoplasm] -> PAS_chr2-2_0453 [endoplasmic reticulum] + PAS_chr2-2_0453_sp [endoplasmic reticulum]

5469. PAS_chr2-2_0453_export sp to cytosol
   PAS_chr2-2_0453_sp [endoplasmic reticulum] -> PAS_chr2-2_0453_sp [cytoplasm]

5470. PAS_chr2-2_0453_Survaliancecplx formation of misfoled protein_Yos9p_Hrd1p_Hrd3p
   8 Ubiquitin_for_Transfer [cytoplasm] + PAS_chr2-2_0453_misf_G5 [endoplasmic reticulum] -> 8 Ubiquitin [cytoplasm] + PAS_chr2-2_0453_misf_G6 [cytoplasm]

5471. PAS_chr2-2_0453_COPII_common_ERGLA_Sec12p_Sar1p_Sec23p_Sec24p_Erv29p COPII formation
   PAS_chr2-2_0453_COP_coated [endoplasmic reticulum] -> PAS_chr2-2_0453_COP_coated [cytoplasm]

5472. PAS_chr2-2_0453_COPII_common_ERGLA_Ypt1p_Uso1p_bug1p_Bet3p_Bet5p_Trs20p_Trs23p_Trs31p_Trs33p COPII fusion
   H2O [cytoplasm] + GTP [cytoplasm] + PAS_chr2-2_0453_COP_coated [cytoplasm] -> H+ [cytoplasm] + Phosphate [cytoplasm] + GDP [cytoplasm] + PAS_chr2-2_0453 [Golgi]

5473. PAS chr2-2 0453 mature transportFromGolgiToOthercompartment
   PAS_chr2-2_0453_mature [Golgi] -> PAS_chr2-2_0453_folding [Golgi membrane]

5474. PAS_chr2-2_0475_Post_translation_PSTA_sec_BIP_NEFS_complex
   15 H2O [cytoplasm] + 15 ATP [cytoplasm] + PAS_chr2-2_0475_translocate_3 [cytoplasm] -> 15 H+ [cytoplasm] + 15 Phosphate [cytoplasm] + 15 ADP [cytoplasm] + PAS_chr2-2_0475 [endoplasmic reticulum]

5475. PAS_chr2-2_0475_Signal peptidase
   H2O [cytoplasm] + PAS_chr2-2_0475_translocate_3 [cytoplasm] -> PAS_chr2-2_0475 [endoplasmic reticulum] + PAS_chr2-2_0475_sp [endoplasmic reticulum]

5476. PAS_chr2-2_0475_export sp to cytosol
   PAS_chr2-2_0475_sp [endoplasmic reticulum] -> PAS_chr2-2_0475_sp [cytoplasm]

5477. PAS_chr2-2_0475_Survaliancecplx formation of misfoled protein_Yos9p_Hrd1p_Hrd3p
   8 Ubiquitin_for_Transfer [cytoplasm] + PAS_chr2-2_0475_misf_G5 [endoplasmic reticulum] -> 8 Ubiquitin [cytoplasm] + PAS_chr2-2_0475_misf_G6 [cytoplasm]

5478. PAS_chr2-2_0475_COPII_common_ERGLA_Sec12p_Sar1p_Sec23p_Sec24p_Erv29p COPII formation
   PAS_chr2-2_0475_COP_coated [endoplasmic reticulum] -> PAS_chr2-2_0475_COP_coated [cytoplasm]

5479. PAS_chr2-2_0475_COPII_common_ERGLA_Ypt1p_Uso1p_Bet3p_Bet5p_Trs20p_Trs23p_Trs31p_Trs33p COPII fusion
   H2O [cytoplasm] + GTP [cytoplasm] + PAS_chr2-2_0475_COP_coated [cytoplasm] -> H+ [cytoplasm] + Phosphate [cytoplasm] + GDP [cytoplasm] + PAS_chr2-2_0475 [Golgi]

5480. PAS chr2-2 0475 mature GLER COPI formation Arf1p Gea2p Rer1p Erd2p Cop1p Sec26p Sec27p Sec21p Ret2p Sec28p Ret3p
   2 H2O [cytoplasm] + 2 GTP [cytoplasm] + PAS_chr2-2_0475_mature [Golgi] -> 2 H+ [cytoplasm] + 2 Phosphate [cytoplasm] + 2 GDP [cytoplasm] + PAS_chr2-2_0475_mature_COPI_G1 [cytoplasm]

5481. PAS chr2-2 0475 mature GLER COPI uncoating and fission Rer1p Ret2p Cop1p Sec27p Sec21p Bet1p
   PAS_chr2-2_0475_mature_COPI_G1 [cytoplasm] -> PAS_chr2-2_0475_mature [endoplasmic reticulum]

5482. PAS_chr3_0197_Post_translation_PSTA_sec_BIP_NEFS_complex
   8 H2O [cytoplasm] + 8 ATP [cytoplasm] + PAS_chr3_0197_translocate_3 [cytoplasm] -> 8 H+ [cytoplasm] + 8 Phosphate [cytoplasm] + 8 ADP [cytoplasm] + PAS_chr3_0197 [endoplasmic reticulum]

5483. PAS_chr3_0197_Signal peptidase
   H2O [cytoplasm] + PAS_chr3_0197_translocate_3 [cytoplasm] -> PAS_chr3_0197 [endoplasmic reticulum] + PAS_chr3_0197_sp [endoplasmic reticulum]

5484. PAS_chr3_0197_export sp to cytosol
   PAS_chr3_0197_sp [endoplasmic reticulum] -> PAS_chr3_0197_sp [cytoplasm]

5485. PAS chr3 0197 M9 ERADM sec Sbh1p Sss1p Ssh1p Cdc48p Ubx2p Ufd1p Npl4p complex
   8 Ubiquitin_for_Transfer [cytoplasm] + PAS_chr3_0197_M9_misf_G5 [endoplasmic reticulum] -> 8 Ubiquitin [cytoplasm] + PAS_chr3_0197_M9_misf_G6 [cytoplasm]

5486. PAS chr3 0197 M9 ERAD sec Dsk2p Rad23p Png1p Uba1p complex
   PAS_chr3_0197_M9_misf_G6 [cytoplasm] -> 2 N-Acetyl-D-glucosamine 1-phosphate [cytoplasm] + 7 D-Mannose [endoplasmic reticulum] + PAS_chr3_0197_misfolding [cytoplasm]

5487. PAS_chr3_0197_M8_COPII_common_ERGLA_Sec12p_Sar1p_Sec23p_Sec24p_Erv29p COPII formation
   PAS_chr3_0197_M8_COP_coated [endoplasmic reticulum] -> PAS_chr3_0197_M8_COP_coated [cytoplasm]

5488. PAS_chr3_0197_M8_COPII_common_ERGLA_Ypt1p_Uso1p_bug1p_Bet3p_Bet5p_Trs20p_Trs23p_Trs31p_Trs33p COPII fusion
   H2O [cytoplasm] + GTP [cytoplasm] + PAS_chr3_0197_M8_COP_coated [cytoplasm] -> H+ [cytoplasm] + Phosphate [cytoplasm] + GDP [cytoplasm] + PAS_chr3_0197_M8 [Golgi]

5489. PAS chr3 0197 M8 GNG G4 mature GLER COPI formation Arf1p Gea2p Rer1p Erd2p Cop1p Sec26p Sec27p Sec21p Ret2p Sec28p Ret3p
   2 H2O [cytoplasm] + 2 GTP [cytoplasm] + PAS_chr3_0197_M8_GNG_G4_mature [Golgi] -> 2 H+ [cytoplasm] + 2 Phosphate [cytoplasm] + 2 GDP [cytoplasm] + PAS_chr3_0197_M8_GNG_G4_mature_COPI_G1 [cytoplasm]

5490. PAS chr3 0197 M8 GNG G4 mature GLER COPI uncoating and fission Rer1p Ret2p Cop1p Sec27p Sec21p Bet1p
   PAS_chr3_0197_M8_GNG_G4_mature_COPI_G1 [cytoplasm] -> PAS_chr3_0197_mature [endoplasmic reticulum]

5491. PAS_chr3_0197_M8_GNG_G4_mature_GLER3_final demand
   PAS_chr3_0197_mature [endoplasmic reticulum] -> PAS_chr3_0197_folding [endoplasmic reticulum membrane]

5492. PAS_chr3_0338_Post_translation_PSTA_sec_BIP_NEFS_complex
   5 H2O [cytoplasm] + 5 ATP [cytoplasm] + PAS_chr3_0338_translocate_3 [cytoplasm] -> 5 H+ [cytoplasm] + 5 Phosphate [cytoplasm] + 5 ADP [cytoplasm] + PAS_chr3_0338 [endoplasmic reticulum]

5493. PAS_chr3_0338_Signal peptidase
   H2O [cytoplasm] + PAS_chr3_0338_translocate_3 [cytoplasm] -> PAS_chr3_0338 [endoplasmic reticulum] + PAS_chr3_0338_sp [endoplasmic reticulum]

5494. PAS_chr3_0338_export sp to cytosol
   PAS_chr3_0338_sp [endoplasmic reticulum] -> PAS_chr3_0338_sp [cytoplasm]

5495. PAS chr3 0338 DSB M9 ERADM sec Sbh1p Sss1p Ssh1p Cdc48p Ubx2p Ufd1p Npl4p complex
   8 Ubiquitin_for_Transfer [cytoplasm] + PAS_chr3_0338_DSB_M9_misf_G5 [endoplasmic reticulum] -> 8 Ubiquitin [cytoplasm] + PAS_chr3_0338_DSB_M9_misf_G6 [cytoplasm]

5496. PAS chr3 0338 DSB M9 ERAD sec Dsk2p Rad23p Png1p Uba1p complex
   PAS_chr3_0338_DSB_M9_misf_G6 [cytoplasm] -> 2 N-Acetyl-D-glucosamine 1-phosphate [cytoplasm] + 7 D-Mannose [endoplasmic reticulum] + PAS_chr3_0338_misfolding [cytoplasm]

5497. PAS_chr3_0338_DSB_M8_COPII_common_ERGLA_Sec12p_Sar1p_Sec23p_Sec24p_Erv29p COPII formation
   PAS_chr3_0338_DSB_M8_COP_coated [endoplasmic reticulum] -> PAS_chr3_0338_DSB_M8_COP_coated [cytoplasm]

5498. PAS_chr3_0338_DSB_M8_COPII_common_ERGLA_Ypt1p_Uso1p_bug1p_Bet3p_Bet5p_Trs20p_Trs23p_Trs31p_Trs33p COPII fusion
   H2O [cytoplasm] + GTP [cytoplasm] + PAS_chr3_0338_DSB_M8_COP_coated [cytoplasm] -> H+ [cytoplasm] + Phosphate [cytoplasm] + GDP [cytoplasm] + PAS_chr3_0338_DSB_M8 [Golgi]

5499. PAS chr3 0338 DSB M8 GNG G4 mature GLER COPI formation Arf1p Gea2p Rer1p Erd2p Cop1p Sec26p Sec27p Sec21p Ret2p Sec28p Ret3p
   2 H2O [cytoplasm] + 2 GTP [cytoplasm] + PAS_chr3_0338_DSB_M8_GNG_G4_mature [Golgi] -> 2 H+ [cytoplasm] + 2 Phosphate [cytoplasm] + 2 GDP [cytoplasm] + PAS_chr3_0338_DSB_M8_GNG_G4_mature_COPI_G1 [cytoplasm]

5500. PAS chr3 0338 DSB M8 GNG G4 mature GLER COPI uncoating and fission Rer1p Ret2p Cop1p Sec27p Sec21p Bet1p
   PAS_chr3_0338_DSB_M8_GNG_G4_mature_COPI_G1 [cytoplasm] -> PAS_chr3_0338_mature [endoplasmic reticulum]

5501. PAS_chr3_0338_DSB_M8_GNG_G4_mature_GLER3_final demand
   PAS_chr3_0338_mature [endoplasmic reticulum] -> PAS_chr3_0338_folding [endoplasmic reticulum membrane]

5502. PAS_chr3_0343_Post_translation_PSTA_sec_BIP_NEFS_complex
   9 H2O [cytoplasm] + 9 ATP [cytoplasm] + PAS_chr3_0343_translocate_3 [cytoplasm] -> 9 H+ [cytoplasm] + 9 Phosphate [cytoplasm] + 9 ADP [cytoplasm] + PAS_chr3_0343 [endoplasmic reticulum]

5503. PAS_chr3_0343_Signal peptidase
   H2O [cytoplasm] + PAS_chr3_0343_translocate_3 [cytoplasm] -> PAS_chr3_0343 [endoplasmic reticulum] + PAS_chr3_0343_sp [endoplasmic reticulum]

5504. PAS_chr3_0343_export sp to cytosol
   PAS_chr3_0343_sp [endoplasmic reticulum] -> PAS_chr3_0343_sp [cytoplasm]

5505. PAS_chr3_0343_DSB_M9_Survaliancecplx formation of misfoled protein_Yos9p_Hrd1p_Hrd3p
   8 Ubiquitin_for_Transfer [cytoplasm] + PAS_chr3_0343_DSB_M9_misf_G5 [endoplasmic reticulum] -> 8 Ubiquitin [cytoplasm] + PAS_chr3_0343_DSB_M9_misf_G6 [cytoplasm]

5506. PAS chr3 0343 DSB M9 ERAD sec Dsk2p Rad23p Png1p Uba1p complex
   PAS_chr3_0343_DSB_M9_misf_G6 [cytoplasm] -> 4 N-Acetyl-D-glucosamine 1-phosphate [cytoplasm] + 14 D-Mannose [endoplasmic reticulum] + PAS_chr3_0343_misfolding [cytoplasm]

5507. PAS_chr3_0343_DSB_M8_COPII_common_ERGLA_Sec12p_Sar1p_Sec23p_Sec24p_Erv29p COPII formation
   PAS_chr3_0343_DSB_M8_COP_coated [endoplasmic reticulum] -> PAS_chr3_0343_DSB_M8_COP_coated [cytoplasm]

5508. PAS_chr3_0343_DSB_M8_COPII_common_ERGLA_Ypt1p_Uso1p_Bet3p_Bet5p_Trs20p_Trs23p_Trs31p_Trs33p COPII fusion
   H2O [cytoplasm] + GTP [cytoplasm] + PAS_chr3_0343_DSB_M8_COP_coated [cytoplasm] -> H+ [cytoplasm] + Phosphate [cytoplasm] + GDP [cytoplasm] + PAS_chr3_0343_DSB_M8 [Golgi]

5509. PAS chr3 0343 DSB M8 GNG G4 mature GLER COPI formation Arf1p Gea2p Rer1p Erd2p Cop1p Sec26p Sec27p Sec21p Ret2p Sec28p Ret3p
   2 H2O [cytoplasm] + 2 GTP [cytoplasm] + PAS_chr3_0343_DSB_M8_GNG_G4_mature [Golgi] -> 2 H+ [cytoplasm] + 2 Phosphate [cytoplasm] + 2 GDP [cytoplasm] + PAS_chr3_0343_DSB_M8_GNG_G4_mature_COPI_G1 [cytoplasm]

5510. PAS chr3 0343 DSB M8 GNG G4 mature GLER COPI uncoating and fission Rer1p Ret2p Cop1p Sec27p Sec21p Bet1p
   PAS_chr3_0343_DSB_M8_GNG_G4_mature_COPI_G1 [cytoplasm] -> PAS_chr3_0343_mature [endoplasmic reticulum]

5511. PAS_chr3_0343_DSB_M8_GNG_G4_mature_GLER3_final demand
   PAS_chr3_0343_mature [endoplasmic reticulum] -> PAS_chr3_0343_folding [endoplasmic reticulum membrane]

5512. PAS_chr3_0370_Post_translation_PSTA_sec_BIP_NEFS_complex
   16 H2O [cytoplasm] + 16 ATP [cytoplasm] + PAS_chr3_0370_translocate_3 [cytoplasm] -> 16 H+ [cytoplasm] + 16 Phosphate [cytoplasm] + 16 ADP [cytoplasm] + PAS_chr3_0370 [endoplasmic reticulum]

5513. PAS_chr3_0370_Signal peptidase
   H2O [cytoplasm] + PAS_chr3_0370_translocate_3 [cytoplasm] -> PAS_chr3_0370 [endoplasmic reticulum] + PAS_chr3_0370_sp [endoplasmic reticulum]

5514. PAS_chr3_0370_export sp to cytosol
   PAS_chr3_0370_sp [endoplasmic reticulum] -> PAS_chr3_0370_sp [cytoplasm]

5515. PAS_chr3_0370_M9_Survaliancecplx formation of misfoled protein_Yos9p_Hrd1p_Hrd3p
   8 Ubiquitin_for_Transfer [cytoplasm] + PAS_chr3_0370_M9_misf_G5 [endoplasmic reticulum] -> 8 Ubiquitin [cytoplasm] + PAS_chr3_0370_M9_misf_G6 [cytoplasm]

5516. PAS chr3 0370 M9 ERAD sec Dsk2p Rad23p Png1p Uba1p complex
   PAS_chr3_0370_M9_misf_G6 [cytoplasm] -> 2 N-Acetyl-D-glucosamine 1-phosphate [cytoplasm] + 7 D-Mannose [endoplasmic reticulum] + PAS_chr3_0370_misfolding [cytoplasm]